Transport, Outer Membrane Porin in an organism or community that the file does not name (part 1 of 2)
Subsystem of SRR9220393.asm1 (Gibbons-Lab/2021_microbiome_course_data), a genome-scale metabolic model of an organism or community that the file does not name. It holds 286 reactions and 12 genes.
The model file names no subsystems; reactions are grouped by the subsystem or pathway that their identifiers have in BiGG, VMH, KEGG or MetaCyc, so a group may be only a fragment of its pathway.

- (R)-Propane-1,2-diol [extracellular space] <-> (R)-Propane-1,2-diol [periplasm]. (R)-Propane-1,2-diol transport via diffusion (extracellular to periplasm), encoded by k141_101_25 or k141_14_21 or k141_187_20 or k141_223_1.
- (S)-Propane-1,2-diol [extracellular space] <-> (S)-Propane-1,2-diol [periplasm]. (S)-Propane-1,2-diol transport via diffusion (extracellular to periplasm), encoded by k141_101_25 or k141_14_21 or k141_187_20 or k141_223_1.
- 2',3'-Cyclic AMP [extracellular space] <-> 2',3'-Cyclic AMP [periplasm]. 23cAMP transport via diffusion (extracellular to periplasm), encoded by k141_101_25 or k141_125_68 or k141_14_21 or k141_187_20 or k141_223_1.
- 2',3'-Cyclic CMP [extracellular space] <-> 2',3'-Cyclic CMP [periplasm]. 23cCMP transport via diffusion (extracellular to periplasm), encoded by k141_101_25 or k141_125_68 or k141_14_21 or k141_187_20 or k141_223_1.
- 2',3'-Cyclic GMP [extracellular space] <-> 2',3'-Cyclic GMP [periplasm]. 23cGMP transport via diffusion (extracellular to periplasm), encoded by k141_101_25 or k141_125_68 or k141_14_21 or k141_187_20 or k141_223_1.
- 2',3'-Cyclic UMP [extracellular space] <-> 2',3'-Cyclic UMP [periplasm]. 23cUMP transport via diffusion (extracellular to periplasm), encoded by k141_101_25 or k141_125_68 or k141_14_21 or k141_187_20 or k141_223_1.
- 2,3-diaminopropionate [extracellular space] <-> 2,3-diaminopropionate [periplasm]. 2,3-diaminopropionate transport via diffusion, encoded by k141_101_25 or k141_125_68 or k141_14_21 or k141_187_20 or k141_223_1.
- Meso-2,6-Diaminoheptanedioate [extracellular space] <-> Meso-2,6-Diaminoheptanedioate [periplasm]. Meso-2,6-Diaminoheptanedioate transport via diffusion (extracellular to periplasm), encoded by k141_101_25 or k141_125_68 or k141_14_21 or k141_187_20 or k141_223_1.
- D-Glycerate 2-phosphate [extracellular space] <-> D-Glycerate 2-phosphate [periplasm]. D Glycerate 2 phosphate transport via diffusion extracellular to periplasm, encoded by k141_101_25 or k141_14_21 or k141_187_20 or k141_223_1.
- 3,4-Dihydroxyphenylacetaldehyde [extracellular space] <-> 3,4-Dihydroxyphenylacetaldehyde [periplasm]. Dihydroxyphenylacetaldehyde transport via diffusion (extracellular to periplasm), encoded by k141_101_25 or k141_125_68 or k141_14_21 or k141_187_20 or k141_223_1.
- 3 AMP [extracellular space] <-> 3 AMP [periplasm]. 3AMP transport via diffusion (extracellular to periplasm), encoded by k141_101_25 or k141_125_68 or k141_14_21 or k141_187_20 or k141_223_1.
- 3 CMP [extracellular space] <-> 3 CMP [periplasm]. 3CMP transport via diffusion (extracellular to periplasm), encoded by k141_101_25 or k141_125_68 or k141_14_21 or k141_187_20 or k141_223_1.
- Guanosine 3 phosphate [extracellular space] <-> Guanosine 3 phosphate [periplasm]. 3GMP transport via diffusion (extracellular to periplasm), encoded by k141_101_25 or k141_125_68 or k141_14_21 or k141_187_20 or k141_223_1.
- L-alanine-D-glutamate-meso-2,6-diaminoheptanedioate [extracellular space] <-> L-alanine-D-glutamate-meso-2,6-diaminoheptanedioate [periplasm]. LalaDgluMdap (tripeptide) transport via diffusion (extracellular to periplasm), encoded by k141_101_25 or k141_125_68 or k141_14_21 or k141_187_20 or k141_223_1.
- 3-Phospho-D-glycerate [extracellular space] <-> 3-Phospho-D-glycerate [periplasm]. 3 Phospho D glycerate transport via diffusion extracellular to periplasm, encoded by k141_101_25 or k141_14_21 or k141_187_20 or k141_223_1.
- 3 UMP [extracellular space] <-> 3 UMP [periplasm]. 3UMP transport via diffusion (extracellular to periplasm), encoded by k141_101_25 or k141_125_68 or k141_14_21 or k141_187_20 or k141_223_1.
- 3 Hydroxyphenylacetic acid C8H8O3 [extracellular space] <-> 3 Hydroxyphenylacetic acid C8H8O3 [periplasm]. 3 hydroxyphenylacetic acid transport via diffusion extracellular to periplasm, encoded by k141_101_25 or k141_14_21 or k141_187_20 or k141_223_1.
- 4-Hydroxyphenylacetaldehyde [extracellular space] <-> 4-Hydroxyphenylacetaldehyde [periplasm]. 4-hydroxyphenylacetaldehyde transport via diffusion (extracellular to periplasm), encoded by k141_101_25 or k141_125_68 or k141_14_21 or k141_187_20 or k141_223_1.
- L-alanine-D-glutamate-meso-2,6-diaminoheptanedioate-D-alanine [extracellular space] <-> L-alanine-D-glutamate-meso-2,6-diaminoheptanedioate-D-alanine [periplasm]. LalaDgluMdapDala (pentapeptide) transport via diffusion (extracellular to periplasm), encoded by k141_101_25 or k141_125_68 or k141_14_21 or k141_187_20 or k141_223_1.
- 4 Hydroxyphenylacetic acid C8H8O3 [extracellular space] <-> 4 Hydroxyphenylacetic acid C8H8O3 [periplasm]. 4 hydroxyphenylacetate transport via diffusion extracellular to periplasm, encoded by k141_101_25 or k141_14_21 or k141_187_20 or k141_223_1.
- 5-Dehydro-D-gluconate [extracellular space] <-> 5-Dehydro-D-gluconate [periplasm]. 5-Dehydro-D-gluconate transport via diffusion (extracellular to periplasm), encoded by k141_101_25 or k141_125_68 or k141_14_21 or k141_187_20 or k141_223_1.
- 5-Methylthio-D-ribose [extracellular space] <-> 5-Methylthio-D-ribose [periplasm]. 5-Methylthio-D-ribose transport via proton diffusion (extracellular to periplasm), encoded by k141_101_25 or k141_14_21 or k141_187_20 or k141_223_1.
- 4-Aminobutanoate [extracellular space] <-> 4-Aminobutanoate [periplasm]. 4-aminobutyrate transport via diffusion (extracellular to periplasm), encoded by k141_101_25 or k141_125_68 or k141_14_21 or k141_187_20 or k141_223_1.
- Acetoacetate [extracellular space] <-> Acetoacetate [periplasm]. Acetoacetate transport via diffusion (extracellular to periplasm), encoded by k141_101_25 or k141_14_21 or k141_187_20 or k141_223_1.
- Acetaldehyde [extracellular space] <-> Acetaldehyde [periplasm]. Acetaldehyde transport via diffusion (extracellular to periplasm), encoded by k141_101_25 or k141_125_68 or k141_14_21 or k141_187_20 or k141_223_1.
- N-Acetyl-D-galactosamine 1-phosphate [extracellular space] <-> N-Acetyl-D-galactosamine 1-phosphate [periplasm]. N-acetyl-D-galactosamine 1-phosphate transport via diffusion (extracellular to periplasm), encoded by k141_101_25 or k141_125_68 or k141_14_21 or k141_187_20 or k141_223_1.
- N-Acetyl-D-galactosamine [extracellular space] <-> N-Acetyl-D-galactosamine [periplasm]. N-acetyl-D-galactosamine transport via diffusion (extracellular to periplasm), encoded by k141_101_25 or k141_125_68 or k141_14_21 or k141_187_20 or k141_223_1.
- N-Acetyl-D-glucosamine 1-phosphate [extracellular space] <-> N-Acetyl-D-glucosamine 1-phosphate [periplasm]. N-acetyl-D-glucosamine 1-phosphate transport via diffusion (extracellular to periplasm), encoded by k141_101_25 or k141_125_68 or k141_14_21 or k141_187_20 or k141_223_1.
- N-Acetyl-D-glucosamine [extracellular space] <-> N-Acetyl-D-glucosamine [periplasm]. N-Acetyl-D-glucosamine transport via diffusion (extracellular to periplasm), encoded by k141_101_25 or k141_125_68 or k141_14_21 or k141_187_20 or k141_223_1.
- N-Acetyl-D-mannosamine [extracellular space] <-> N-Acetyl-D-mannosamine [periplasm]. N-acetyl-D-mannosamine transport via diffusion (extracellular to periplasm), encoded by k141_101_25 or k141_125_68 or k141_14_21 or k141_187_20 or k141_223_1.
- N-Acetylmuramate [extracellular space] -> N-Acetylmuramate [periplasm]. N-acetylmuramate transport via diffusion (extracellular to periplasm), encoded by k141_101_25 or k141_125_68 or k141_14_21 or k141_187_20 or k141_223_1.
- Cis-Aconitate [extracellular space] <-> Cis-Aconitate [periplasm]. Cisaconitat transport via diffusion extracellular to periplasm, encoded by k141_101_25 or k141_14_21 or k141_187_20 or k141_223_1.
- O-Acetyl-L-serine [extracellular space] <-> O-Acetyl-L-serine [periplasm]. O-Acetyl-L-serine transport via diffusion (extracellular to periplasm), encoded by k141_101_25 or k141_125_68 or k141_14_21 or k141_187_20 or k141_223_1.
- Acetate [extracellular space] <-> Acetate [periplasm]. Acetate transport via diffusion (extracellular to periplasm), encoded by k141_101_25 or k141_125_68 or k141_14_21 or k141_187_20 or k141_223_1.
- Adenine [extracellular space] <-> Adenine [periplasm]. Adenine transport via diffusion (extracellular to periplasm), encoded by k141_101_25 or k141_125_68 or k141_14_21 or k141_187_20 or k141_223_1.
- 2-Aminoethylphosphonate [extracellular space] <-> 2-Aminoethylphosphonate [periplasm]. AEP transport via diffusion extracellular to periplasm, encoded by k141_101_25 or k141_14_21 or k141_187_20 or k141_223_1.
- Agmatine [extracellular space] <-> Agmatine [periplasm]. Agmatine transport via diffusion (extracellular to periplasm), encoded by k141_101_25 or k141_125_68 or k141_14_21 or k141_187_20 or k141_223_1.
- Aminoimidazole-riboside [extracellular space] <-> Aminoimidazole-riboside [periplasm]. Aminoimidazole riboside transport via diffusion extracellular to periplasm, encoded by k141_101_25 or k141_14_21 or k141_187_20 or k141_223_1.
- 2-Oxoglutarate [extracellular space] <-> 2-Oxoglutarate [periplasm]. Alpha-ketoglutarate transport via diffusion (extracellular to periplasm), encoded by k141_101_25 or k141_125_68 or k141_14_21 or k141_187_20 or k141_223_1.
- D-Alanyl-D-alanine [extracellular space] <-> D-Alanyl-D-alanine [periplasm]. D-alanyl-D-alanine (DalaDala) transport via diffusion (extracellular to periplasm), encoded by k141_101_25 or k141_125_68 or k141_14_21 or k141_187_20 or k141_223_1.
- L-Alanine [extracellular space] <-> L-Alanine [periplasm]. L-alanine transport via diffusion (extracellular to periplasm), encoded by k141_101_25 or k141_125_68 or k141_14_21 or k141_187_20 or k141_223_1.
- Allantoin [extracellular space] <-> Allantoin [periplasm]. Allantoin transport via diffusion (extracellular to periplasm), encoded by k141_101_25 or k141_14_21 or k141_187_20 or k141_223_1.
- D-Allose [extracellular space] <-> D-Allose [periplasm]. Allose transport via diffusion (extracellular to periplasm), encoded by k141_101_25 or k141_125_68 or k141_14_21 or k141_187_20 or k141_223_1.
- AMP [extracellular space] <-> AMP [periplasm]. AMP transport via diffusion (extracellular to periplasm), encoded by k141_101_25 or k141_125_68 or k141_14_21 or k141_187_20 or k141_223_1.
- N-Acetyl-D-glucosamine(anhydrous)N-Acetylmuramic acid [extracellular space] <-> N-Acetyl-D-glucosamine(anhydrous)N-Acetylmuramic acid [periplasm]. GlcNAc-anhMurNAc transport via diffusion (extracellular to periplasm), encoded by k141_101_25 or k141_125_68 or k141_14_21 or k141_187_20 or k141_223_1.
- Arbutin [extracellular space] -> Arbutin [periplasm]. Arbutin transport via diffusion (extracellular to periplasm), encoded by k141_101_25 or k141_14_21 or k141_187_20 or k141_223_1.
- L-Arabinose [extracellular space] <-> L-Arabinose [periplasm]. L-arabinose transport via diffusion (extracellular to periplasm), encoded by k141_101_25 or k141_125_68 or k141_14_21 or k141_187_20 or k141_223_1.
- L-Arginine [extracellular space] <-> L-Arginine [periplasm]. L-arginine transport via diffusion (extracellular to periplasm), encoded by k141_101_25 or k141_125_68 or k141_14_21 or k141_187_20 or k141_223_1.
- L-Ascorbate [extracellular space] <-> L-Ascorbate [periplasm]. L-ascorbate transport via diffusion (extracellular to periplasm), encoded by k141_101_25 or k141_125_68 or k141_14_21 or k141_187_20 or k141_223_1.
- L-Asparagine [extracellular space] <-> L-Asparagine [periplasm]. L-asparagine transport via diffusion (extracellular to periplasm), encoded by k141_101_25 or k141_125_68 or k141_14_21 or k141_187_20 or k141_223_1.
- Arsenite [extracellular space] <-> Arsenite [periplasm]. Arsenite transport via diffusion (extracellular to periplasm), encoded by k141_101_25 or k141_125_68 or k141_14_21 or k141_187_20 or k141_223_1.
- L-Aspartate [extracellular space] <-> L-Aspartate [periplasm]. L-aspartate transport via diffusion (extracellular to periplasm), encoded by k141_101_25 or k141_125_68 or k141_14_21 or k141_187_20 or k141_223_1.
- Beta-Alanine [extracellular space] <-> Beta-Alanine [periplasm]. Beta-alanine transport via diffusion (extracellular to periplasm), encoded by k141_101_25 or k141_125_68 or k141_14_21 or k141_187_20 or k141_223_1.
- Biotin [extracellular space] <-> Biotin [periplasm]. Biotin transport via diffusion (extracellular to periplasm), encoded by k141_101_25 or k141_14_21 or k141_187_20 or k141_223_1.
- Butanesulfonate [extracellular space] <-> Butanesulfonate [periplasm]. Butanesulfonate transport via diffusion (extracellular to periplasm), encoded by k141_101_25 or k141_125_68 or k141_14_21 or k141_187_20 or k141_223_1.
- Butyrate (n-C4:0) [extracellular space] <-> Butyrate (n-C4:0) [periplasm]. Butyrate transport via diffusion (extracellular to periplasm), encoded by k141_101_25 or k141_125_68 or k141_14_21 or k141_187_20 or k141_223_1.
- Calcium [extracellular space] <-> Calcium [periplasm]. Calcium (Ca+2) transport via diffusion (extracellular to periplasm) (EC 3.6.3.8), encoded by k141_101_25 or k141_125_68 or k141_14_21 or k141_187_20 or k141_223_1.
- Cadmium [extracellular space] <-> Cadmium [periplasm]. Cadmium (Cd+2) transport via diffusion (extracellular to periplasm), encoded by k141_101_25 or k141_125_68 or k141_14_21 or k141_187_20 or k141_223_1.
- Cys Gly [extracellular space] <-> Cys Gly [periplasm]. L-Cysteinylglycine transport via diffusion (extracellular to periplasm), encoded by k141_101_25 or k141_125_68 or k141_14_21 or k141_187_20 or k141_223_1.
- Choline [extracellular space] <-> Choline [periplasm]. Choline transport via diffusion (extracellular to periplasm), encoded by k141_101_25 or k141_125_68 or k141_14_21 or k141_187_20 or k141_223_1.
- N,N'-diacetylchitobiose [extracellular space] <-> N,N'-diacetylchitobiose [periplasm]. Chitobiose transport via diffusion (extracellular to periplasm), encoded by k141_101_25 or k141_14_21 or k141_187_20 or k141_223_1 or k141_235_35.
- Citrate [extracellular space] <-> Citrate [periplasm]. Citrate transport via diffusion (extracellular to periplasm), encoded by k141_101_25 or k141_14_21 or k141_187_20 or k141_223_1.
- Cellobiose [extracellular space] <-> Cellobiose [periplasm]. Cellobiose transport transport via diffusion extracellular to periplasm, encoded by k141_101_25 or k141_14_21 or k141_187_20 or k141_223_1.
- Chloride [extracellular space] <-> Chloride [periplasm]. Chloride (Cl-1) transport via diffusion (extracellular to periplasm), encoded by k141_101_25 or k141_125_68 or k141_14_21 or k141_187_20 or k141_223_1.
- CMP [extracellular space] <-> CMP [periplasm]. CMP transport via diffusion (extracellular to periplasm), encoded by k141_101_25 or k141_125_68 or k141_14_21 or k141_187_20 or k141_223_1.
- Chloramphenicol [extracellular space] <-> Chloramphenicol [periplasm]. Chloramphenicol transport via diffusion (extracellular to periplasm), encoded by k141_101_25 or k141_14_21 or k141_187_20 or k141_223_1.
- CO2 [extracellular space] <-> CO2 [periplasm]. CO2 transport via diffusion (extracellular to periplasm), encoded by k141_101_25 or k141_125_68 or k141_14_21 or k141_187_20 or k141_223_1 (can also be spontaneous).
- Co2+ [extracellular space] <-> Co2+ [periplasm]. Cobalt (Co+2) transport via diffusion (extracellular to periplasm), encoded by k141_101_25 or k141_125_68 or k141_14_21 or k141_187_20 or k141_223_1.
- L-Carnitine [extracellular space] <-> L-Carnitine [periplasm]. L-carnitine transport via diffusion (extracellular to periplasm), encoded by k141_101_25 or k141_125_68 or k141_14_21 or k141_187_20 or k141_223_1.
- Cytosine [extracellular space] <-> Cytosine [periplasm]. Cytosine transport via diffusion (extracellular to periplasm), encoded by k141_101_25 or k141_125_68 or k141_14_21 or k141_187_20 or k141_223_1.
- Copper [extracellular space] <-> Copper [periplasm]. Copper (Cu+2) transport via diffusion (extracellular to periplasm), encoded by k141_101_25 or k141_125_68 or k141_14_21 or k141_187_20 or k141_223_1.
- Cu+ [extracellular space] <-> Cu+ [periplasm]. Copper (Cu+1) transport via diffusion (extracellular to periplasm), encoded by k141_101_25 or k141_125_68 or k141_14_21 or k141_187_20 or k141_223_1.
- Hydrogen cyanide [extracellular space] <-> Hydrogen cyanide [periplasm]. Cyanide transport via diffusion (extracellular to periplasm), encoded by k141_101_25 or k141_125_68 or k141_14_21 or k141_187_20 or k141_223_1.
- Cyanate [extracellular space] <-> Cyanate [periplasm]. Cyanate transport via diffusion (extracellular to periplasm), encoded by k141_101_25 or k141_125_68 or k141_14_21 or k141_187_20 or k141_223_1.
- D-Cysteine [extracellular space] <-> D-Cysteine [periplasm]. D-cysteine transport via diffusion (extracellular to periplasm), encoded by k141_101_25 or k141_125_68 or k141_14_21 or k141_187_20 or k141_223_1.
- L-Cysteine [extracellular space] <-> L-Cysteine [periplasm]. L-cysteine transport via diffusion (extracellular to periplasm), encoded by k141_101_25 or k141_125_68 or k141_14_21 or k141_187_20 or k141_223_1.
- Cytidine [extracellular space] <-> Cytidine [periplasm]. Cytidine transport via diffusion (extracellular to periplasm), encoded by k141_101_25 or k141_125_68 or k141_14_21 or k141_187_20 or k141_223_1.
- D-Alanine [extracellular space] <-> D-Alanine [periplasm]. D-Alanine transport via diffusion (extracellular to periplasm), encoded by k141_101_25 or k141_125_68 or k141_14_21 or k141_187_20 or k141_223_1.
- DAMP [extracellular space] <-> DAMP [periplasm]. DAMP transport via diffusion (extracellular to periplasm), encoded by k141_101_25 or k141_125_68 or k141_14_21 or k141_187_20 or k141_223_1.
- 1,5-Diaminopentane [extracellular space] <-> 1,5-Diaminopentane [periplasm]. 1,5-Diaminopentane transport via diffusion (extracellular to periplasm), encoded by k141_101_25 or k141_125_68 or k141_14_21 or k141_187_20 or k141_223_1.
- D Arabinose [extracellular space] <-> D Arabinose [periplasm]. D-arabinose transport via diffusion (extracellular to periplasm), encoded by k141_101_25 or k141_14_21 or k141_187_20 or k141_223_1.
- Decanoate (n-C10:0) [extracellular space] <-> Decanoate (n-C10:0) [periplasm]. Decanoate transport via diffusion (extracellular to periplasm), encoded by k141_101_25 or k141_125_68 or k141_14_21 or k141_187_20 or k141_223_1.
- DCMP [extracellular space] <-> DCMP [periplasm]. DCMP transport via diffusion (extracellular to periplasm), encoded by k141_101_25 or k141_125_68 or k141_14_21 or k141_187_20 or k141_223_1.
- 2-Dehydro-3-deoxy-D-gluconate [extracellular space] <-> 2-Dehydro-3-deoxy-D-gluconate [periplasm]. 2-dehydro-3-deoxy-D-gluconate transport via diffusion (extracellular to periplasm), encoded by k141_101_25 or k141_125_68 or k141_14_21 or k141_187_20 or k141_223_1.
- DGMP [extracellular space] <-> DGMP [periplasm]. DGMP transport via diffusion (extracellular to periplasm), encoded by k141_101_25 or k141_125_68 or k141_14_21 or k141_187_20 or k141_223_1.
- Deoxyguanosine [extracellular space] <-> Deoxyguanosine [periplasm]. Deoxyguanosine transport via diffusion (extracellular to periplasm), encoded by k141_101_25 or k141_125_68 or k141_14_21 or k141_187_20 or k141_223_1.
- Dihydroxyacetone [extracellular space] <-> Dihydroxyacetone [periplasm]. Dihydroxyacetone transport via diffusion (extracellular to periplasm), encoded by k141_101_25 or k141_125_68 or k141_14_21 or k141_187_20 or k141_223_1.
- DIMP C10H12N4O7P [extracellular space] <-> DIMP C10H12N4O7P [periplasm]. DIMP transport via diffusion (extracellular to periplasm), encoded by k141_101_25 or k141_125_68 or k141_14_21 or k141_187_20 or k141_223_1.
- Deoxyinosine [extracellular space] <-> Deoxyinosine [periplasm]. Deoxyinosine transport via diffusion (extracellular to periplasm), encoded by k141_101_25 or k141_125_68 or k141_14_21 or k141_187_20 or k141_223_1.
- Dimethyl sulfoxide [extracellular space] <-> Dimethyl sulfoxide [periplasm]. Dimethyl sulfoxide transport via diffusion (extracellular to periplasm), encoded by k141_101_25 or k141_125_68 or k141_14_21 or k141_187_20 or k141_223_1.
- Dimethyl sulfide [extracellular space] <-> Dimethyl sulfide [periplasm]. Dimethyl sulfide transport via diffusion (extracellular to periplasm), encoded by k141_101_25 or k141_125_68 or k141_14_21 or k141_187_20 or k141_223_1.
- Dopamine [extracellular space] <-> Dopamine [periplasm]. Dopamine transport via diffusion (extracellular to periplasm), encoded by k141_101_25 or k141_125_68 or k141_14_21 or k141_187_20 or k141_223_1.
- Doxorubicin [extracellular space] <-> Doxorubicin [periplasm]. Doxorubicin transport via diffusion (extracellular to periplasm), encoded by k141_101_25 or k141_14_21 or k141_187_20 or k141_223_1.
- Deoxyribose [extracellular space] <-> Deoxyribose [periplasm]. Deoxyribose transport via diffusion extracellular to periplasm, encoded by k141_101_25 or k141_14_21 or k141_187_20 or k141_223_1.
- D-Serine [extracellular space] <-> D-Serine [periplasm]. D-serine transport via diffusion (extracellular to periplasm), encoded by k141_101_25 or k141_125_68 or k141_14_21 or k141_187_20 or k141_223_1.
- DTMP [extracellular space] <-> DTMP [periplasm]. DTMP transport via diffusion (extracellular to periplasm), encoded by k141_101_25 or k141_125_68 or k141_14_21 or k141_187_20 or k141_223_1.
- DUMP [extracellular space] <-> DUMP [periplasm]. DUMP transport via diffusion (extracellular to periplasm), encoded by k141_101_25 or k141_125_68 or k141_14_21 or k141_187_20 or k141_223_1.
- D-Xylonate [extracellular space] <-> D-Xylonate [periplasm]. D-xylonate transport via diffusion (extracellular), encoded by k141_101_25 or k141_14_21 or k141_223_1.
- D-Lactate [extracellular space] <-> D-Lactate [periplasm]. D-lactate transport via diffusion (extracellular to periplasm), encoded by k141_101_25 or k141_125_68 or k141_14_21 or k141_187_20 or k141_223_1.
- Ethanolamine [extracellular space] <-> Ethanolamine [periplasm]. Ethanolamine transport via diffusion (extracellular), encoded by k141_101_25 or k141_125_68 or k141_14_21 or k141_187_20 or k141_223_1.
- Ethanesulfonate [extracellular space] <-> Ethanesulfonate [periplasm]. Ethanesulfonate transport via diffusion (extracellular to periplasm), encoded by k141_101_25 or k141_125_68 or k141_14_21 or k141_187_20 or k141_223_1.
- Ethanol [extracellular space] <-> Ethanol [periplasm]. Ethanol transport via diffusion (extracellular to periplasm), encoded by k141_101_25 or k141_125_68 or k141_14_21 or k141_187_20 or k141_223_1.
- D-Fructose 6-phosphate [extracellular space] <-> D-Fructose 6-phosphate [periplasm]. Fructose 6-phosphate transport via diffusion (extracellular to periplasm), encoded by k141_101_25 or k141_125_68 or k141_14_21 or k141_187_20 or k141_223_1.
- Formaldehyde [extracellular space] <-> Formaldehyde [periplasm]. Formaldehyde transport via diffusion (extracellular to periplasm), encoded by k141_101_25 or k141_125_68 or k141_14_21 or k141_187_20 or k141_223_1.
- Fe2+ [extracellular space] <-> Fe2+ [periplasm]. Iron (II) transport via diffusion (extracellular to periplasm), encoded by k141_101_25 or k141_125_68 or k141_130_68 or k141_14_21 or k141_187_20 or k141_223_1.
- Iron (Fe3+) [extracellular space] <-> Iron (Fe3+) [periplasm]. Iron (III) transport via diffusion (extracellular to periplasm), encoded by k141_101_25 or k141_125_68 or k141_14_21 or k141_187_20 or k141_223_1.
- Formamide [extracellular space] <-> Formamide [periplasm]. Formamide transport via diffusion extracellular to periplasm, encoded by k141_101_25 or k141_14_21 or k141_187_20 or k141_223_1.
- Formate [extracellular space] <-> Formate [periplasm]. Formate transport via diffusion (extracellular to periplasm), encoded by k141_101_25 or k141_125_68 or k141_14_21 or k141_187_20 or k141_223_1.
- Fructoselysine [extracellular space] <-> Fructoselysine [periplasm]. Fructoselysine transporter via diffusion (extracellular), encoded by k141_101_25 or k141_125_68 or k141_14_21 or k141_187_20 or k141_223_1.
- D-Fructuronate [extracellular space] <-> D-Fructuronate [periplasm]. D-fructuronate transport via diffusion (extracellular), encoded by k141_101_25 or k141_125_68 or k141_14_21 or k141_187_20 or k141_223_1.
- D-Fructose [extracellular space] <-> D-Fructose [periplasm]. D-fructose transport via diffusion (extracellular to periplasm), encoded by k141_101_25 or k141_125_68 or k141_14_21 or k141_187_20 or k141_223_1.
- L-Fucose [extracellular space] <-> L-Fucose [periplasm]. L-fucose transport via diffusion (extracellular to periplasm), encoded by k141_101_25 or k141_125_68 or k141_14_21 or k141_187_20 or k141_223_1.
- Fumarate [extracellular space] <-> Fumarate [periplasm]. Fumarate transport via diffusion (extracellular to periplasm), encoded by k141_101_25 or k141_125_68 or k141_14_21 or k141_187_20 or k141_223_1.
- Fusidic acid [extracellular space] <-> Fusidic acid [periplasm]. Fusidic acid transport via diffusion (extracellular to periplasm), encoded by k141_101_25 or k141_14_21 or k141_187_20 or k141_223_1.
- D-Glucose 1-phosphate [extracellular space] <-> D-Glucose 1-phosphate [periplasm]. D-glucose 1-phosphate transport via diffusion, encoded by k141_101_25 or k141_125_68 or k141_14_21 or k141_187_20 or k141_223_1.
- Sn-Glycero-3-phosphocholine [extracellular space] <-> Sn-Glycero-3-phosphocholine [periplasm]. Glycero-3-phosphocholine transport via diffusion (extracellular to periplasm), encoded by k141_101_25 or k141_125_68 or k141_14_21 or k141_187_20 or k141_223_1.
- Sn-Glycero-3-phosphoethanolamine [extracellular space] <-> Sn-Glycero-3-phosphoethanolamine [periplasm]. Glycero-3-phosphoethanolamine transport via diffusion (extracellular to periplasm), encoded by k141_101_25 or k141_125_68 or k141_14_21 or k141_187_20 or k141_223_1.
- Glycerophosphoglycerol [extracellular space] <-> Glycerophosphoglycerol [periplasm]. Glycerophoglycerol transport via diffusion (extracellular to periplasm), encoded by k141_101_25 or k141_125_68 or k141_14_21 or k141_187_20 or k141_223_1.
- Sn-Glycero-3-phospho-1-inositol [extracellular space] <-> Sn-Glycero-3-phospho-1-inositol [periplasm]. Glycero-3-phospho-1-inositol transport via diffusion (extracellular to periplasm), encoded by k141_101_25 or k141_125_68 or k141_14_21 or k141_187_20 or k141_223_1.
- Glycerophosphoserine [extracellular space] <-> Glycerophosphoserine [periplasm]. Glycerophosphserine transport via diffusion (extracellular to periplasm), encoded by k141_101_25 or k141_125_68 or k141_14_21 or k141_187_20 or k141_223_1.
- D-Glucose 6-phosphate [extracellular space] <-> D-Glucose 6-phosphate [periplasm]. Glucose 6-phosphate transport via diffusion (extracellular to periplasm), encoded by k141_101_25 or k141_125_68 or k141_14_21 or k141_187_20 or k141_223_1.
- Alpha-D-Galactose 1-phosphate [extracellular space] <-> Alpha-D-Galactose 1-phosphate [periplasm]. D-galactose 1-phosphate transport via diffusion (extracellular to periplasm), encoded by k141_101_25 or k141_125_68 or k141_14_21 or k141_187_20 or k141_223_1.
- D Galactosamine C6H13NO5 [extracellular space] <-> D Galactosamine C6H13NO5 [periplasm]. D Galactosamine transport transport via diffusion extracellular to periplasm, encoded by k141_101_25 or k141_14_21 or k141_187_20 or k141_223_1.
- Beta D-Galactose [extracellular space] <-> Beta D-Galactose [periplasm]. Beta D-galactose transport via diffusion (extracellular to periplasm), encoded by k141_101_25 or k141_125_68 or k141_14_21 or k141_187_20 or k141_223_1.
- L-Galactonate [extracellular space] <-> L-Galactonate [periplasm]. L-galactonate transport via diffusion (extracellular to periplasm), encoded by k141_101_25 or k141_125_68 or k141_14_21 or k141_187_20 or k141_223_1.
- D-Galactonate [extracellular space] <-> D-Galactonate [periplasm]. D-galactonate transport via diffusion (extracellular to periplasm), encoded by k141_101_25 or k141_125_68 or k141_14_21 or k141_187_20 or k141_223_1.
- D-Galactarate [extracellular space] <-> D-Galactarate [periplasm]. D-galactarte transport via diffusion (extracellular to periplasm), encoded by k141_101_25 or k141_125_68 or k141_14_21 or k141_187_20 or k141_223_1.
- Galactitol [extracellular space] <-> Galactitol [periplasm]. Galactitol transport via diffusion (extracellular to periplasm), encoded by k141_101_25 or k141_125_68 or k141_14_21 or k141_187_20 or k141_223_1.
- D-Galacturonate [extracellular space] <-> D-Galacturonate [periplasm]. D-galacturonate transport via diffusion (extracellular to periplasm), encoded by k141_101_25 or k141_125_68 or k141_14_21 or k141_187_20 or k141_223_1.
- D-Galactose [extracellular space] <-> D-Galactose [periplasm]. D-galactose transport via diffusion (extracellular to periplasm), encoded by k141_101_25 or k141_125_68 or k141_14_21 or k141_187_20 or k141_223_1.
- D-Glucosamine 6-phosphate [extracellular space] <-> D-Glucosamine 6-phosphate [periplasm]. D-glucosamine 6-phosphate transport via diffusion (extracellular to periplasm), encoded by k141_101_25 or k141_125_68 or k141_14_21 or k141_187_20 or k141_223_1.
- D-Glucosamine [extracellular space] <-> D-Glucosamine [periplasm]. D-glucosamine transport via diffusion (extracellular to periplasm), encoded by k141_101_25 or k141_125_68 or k141_14_21 or k141_187_20 or k141_223_1.
- Gamma-butyrobetaine [extracellular space] <-> Gamma-butyrobetaine [periplasm]. Gamma-butyrobetaine transport via diffusion (extracellular to periplasm), encoded by k141_101_25 or k141_14_21 or k141_187_20 or k141_223_1.
- GDP [extracellular space] <-> GDP [periplasm]. GDP transport via diffusion (extracellular to periplasm), encoded by k141_101_25 or k141_125_68 or k141_14_21 or k141_187_20 or k141_223_1.
- D-Gluconate [extracellular space] <-> D-Gluconate [periplasm]. D-gluconate transport via diffusion (extracellular to periplasm), encoded by k141_101_25 or k141_125_68 or k141_14_21 or k141_187_20 or k141_223_1.
- D-Glucarate [extracellular space] <-> D-Glucarate [periplasm]. D-glucarate transport via diffusion (extracellular to periplasm), encoded by k141_101_25 or k141_125_68 or k141_14_21 or k141_187_20 or k141_223_1.
- D-Glucuronate 1-phosphate [extracellular space] <-> D-Glucuronate 1-phosphate [periplasm]. D-glucuronate 1-phosphate transport via diffusion (extracellular to periplasm), encoded by k141_101_25 or k141_125_68 or k141_14_21 or k141_187_20 or k141_223_1.
- D-Glucuronate [extracellular space] <-> D-Glucuronate [periplasm]. D-glucuronat transport via diffusion (extracellular to periplasm), encoded by k141_101_25 or k141_125_68 or k141_14_21 or k141_187_20 or k141_223_1.
- D-Glucose [extracellular space] <-> D-Glucose [periplasm]. Glucose transport via diffusion (extracellular to periplasm), encoded by k141_101_25 or k141_14_21 or k141_187_20 or k141_223_1.
- L-Glutamine [extracellular space] <-> L-Glutamine [periplasm]. L-glutamine transport via diffusion (extracellular to periplasm), encoded by k141_101_25 or k141_125_68 or k141_14_21 or k141_187_20 or k141_223_1.
- L-Glutamate [extracellular space] <-> L-Glutamate [periplasm]. L-glutamate transport via diffusion (extracellular to periplasm), encoded by k141_101_25 or k141_125_68 or k141_14_21 or k141_187_20 or k141_223_1.